Nitrotoluene degradation in Pyrococcus abyssi (strain GE5 / Orsay)
Subsystem of Path2Models BMID000000141296, a genome-scale metabolic model of Pyrococcus abyssi (strain GE5 / Orsay). It holds 1 reaction and 3 genes.
The model assigns no subsystems; reactions are grouped by the KEGG pathway of their KEGG reaction, so a group may be only a fragment of its pathway. Arrows are two-way because the pipeline did not curate directions.

reaction | equation | compartment | EC | gene rule | PMID
R08034 | 2,4-Diamino-6-nitrotoluene <=> 2,4-Diamino-6-hydroxylaminotoluene | intracellular | 1.12.7.2, 1.12.99.6, 1.2.7.1, 1.2.7.4, 1.2.99.2, 2.1.1.245 | PAB1474 or PAB1475 or PAB1476 | -